Biosynthesis of secondary metabolites - Novacetimonas hansenii (part 2 of 2)
KEGG pathway kha01110
Organism: Novacetimonas hansenii (Prokaryotes > Bacteria > Alphaproteobacteria > Novacetimonas)
The steps and any description are KEGG's general ones. This genome's genes are matched to them by orthology.

Further reactions
Malonyl-CoA <=> Dodecanoyl-[acyl-carrier protein]. Malonyl-CoA + Acetyl-CoA <=> Dodecanoyl-[acyl-carrier protein] (R11671). Catalysed by 3-oxoacyl-[acyl-carrier protein] reductase: IFJ82_06710, IFJ82_08915, IFJ82_10750, fabG (IFJ82_11500); enoyl-[acyl-carrier protein] reductase I: fabI (IFJ82_07280); [acyl-carrier-protein] S-malonyltransferase: fabD.
L-Aspartate <=> Oxaloacetate. L-Aspartate + 2-Oxoglutarate <=> Oxaloacetate + L-Glutamate (R00355, EC 2.6.1.1). Catalysed by aspartate aminotransferase: IFJ82_05690, IFJ82_05695, IFJ82_08495.
Pyruvate <=> Phosphoenolpyruvate. ATP + Pyruvate <=> ADP + Phosphoenolpyruvate (R00200, EC 2.7.1.40). Catalysed by pyruvate kinase: pyk (IFJ82_01345).
Pyruvate <=> Acetyl-CoA. Pyruvate + CoA + NAD+ <=> Acetyl-CoA + CO2 + NADH + H+ (R00209, EC 1.2.1.104). Catalysed by pyruvate dehydrogenase E1 component subunit alpha: pdhA (IFJ82_07650); pyruvate dehydrogenase E1 component subunit beta: IFJ82_07645; dihydrolipoyl dehydrogenase: IFJ82_00160, lpdA; pyruvate dehydrogenase E2 component (dihydrolipoyllysine-residue acetyltransferase): IFJ82_04105, IFJ82_07640, IFJ82_10745.
3,4-Dihydroxy-L-phenylalanine <=> Dopamine. 3,4-Dihydroxy-L-phenylalanine <=> Dopamine + CO2 (R02080, EC 4.1.1.28). Catalysed by aromatic-L-amino-acid/L-tryptophan decarboxylase: IFJ82_07895.
L-Tyrosine <=> 3-(4-Hydroxyphenyl)pyruvate. L-Tyrosine + 2-Oxoglutarate <=> 3-(4-Hydroxyphenyl)pyruvate + L-Glutamate (R00734, EC 2.6.1.1, 2.6.1.9). Catalysed by aspartate aminotransferase: IFJ82_05690, IFJ82_05695, IFJ82_08495; histidinol-phosphate aminotransferase: IFJ82_01540, IFJ82_08035, IFJ82_15245.
L-Tyrosine <=> Tyramine. L-Tyrosine <=> Tyramine + CO2 (R00736, EC 4.1.1.28). Catalysed by aromatic-L-amino-acid/L-tryptophan decarboxylase: IFJ82_07895.
Dimethylallyl diphosphate <=> tRNA containing 6-isopentenyladenosine. Dimethylallyl diphosphate + tRNA adenine <=> Diphosphate + tRNA containing 6-isopentenyladenosine (R01122, EC 2.5.1.75). Catalysed by tRNA dimethylallyltransferase: miaA (IFJ82_01570).
Dimethylallyl diphosphate <=> 1-Hydroxy-2-methyl-2-butenyl 4-diphosphate. Dimethylallyl diphosphate + 2 Oxidized ferredoxin + H2O <=> 1-Hydroxy-2-methyl-2-butenyl 4-diphosphate + 2 Reduced ferredoxin + 2 H+ (R08210, EC 1.17.7.4). Catalysed by 4-hydroxy-3-methylbut-2-en-1-yl diphosphate reductase: ispH.
Menaquinone <=> Menaquinol. Menaquinone + H+ + NADH <=> Menaquinol + NAD+ (R02964, EC 1.6.5.2). Catalysed by NAD(P)H dehydrogenase (quinone): wrbA (IFJ82_08840); NAD(P)H dehydrogenase (quinone): IFJ82_06305.
Phylloquinol <=> Phylloquinone. Phylloquinone + NADH + H+ <=> Phylloquinol + NAD+ (R03816, EC 1.6.5.2). Catalysed by NAD(P)H dehydrogenase (quinone): wrbA; NAD(P)H dehydrogenase (quinone): IFJ82_06305.
(S)-2-Acetolactate <=> (R)-Acetoin. (S)-2-Acetolactate <=> (R)-Acetoin + CO2 (R02948, EC 4.1.1.5). Catalysed by acetolactate decarboxylase: budA (IFJ82_03795).
Diacetyl <=> (S)-Acetoin. Diacetyl + NADH + H+ <=> (S)-Acetoin + NAD+ (R09078, EC 1.1.1.304). Catalysed by meso-butanediol dehydrogenase / (S,S)-butanediol dehydrogenase / diacetyl reductase: IFJ82_02945.
2-Oxoglutarate <=> Succinyl-CoA. 2-Oxoglutarate + CoA + NAD+ <=> Succinyl-CoA + CO2 + NADH + H+ (R08549, EC 1.2.1.105). Catalysed by 2-oxoglutarate dehydrogenase E1 component: IFJ82_00170; dihydrolipoyl dehydrogenase: IFJ82_00160, lpdA; 2-oxoglutarate dehydrogenase E2 component (dihydrolipoamide succinyltransferase): odhB (IFJ82_00165).
L-Glutamate <=> 2-Oxoglutarate. 2 L-Glutamate + NADP+ <=> L-Glutamine + 2-Oxoglutarate + NADPH + H+ (R00114, EC 1.4.1.13). Catalysed by glutamate synthase (NADPH) large chain: gltB (IFJ82_12380); glutamate synthase (NADPH) small chain: IFJ82_12385.
L-Glutamate <=> L-Glutamyl 5-phosphate. ATP + L-Glutamate <=> ADP + L-Glutamyl 5-phosphate (R00239, EC 2.7.2.11). Catalysed by glutamate 5-kinase: IFJ82_06535.
L-Glutamate <=> N-Acetyl-L-glutamate. Acetyl-CoA + L-Glutamate <=> CoA + N-Acetyl-L-glutamate (R00259, EC 2.3.1.1). Catalysed by glutamate N-acetyltransferase / amino-acid N-acetyltransferase: argJ (IFJ82_03920).
N-Acetyl-L-glutamate <=> N-Acetyl-L-glutamate 5-phosphate. ATP + N-Acetyl-L-glutamate <=> ADP + N-Acetyl-L-glutamate 5-phosphate (R02649, EC 2.7.2.8). Catalysed by acetylglutamate kinase: argB (IFJ82_12470).
Uroporphyrinogen I <=> Coproporphyrinogen I. Uroporphyrinogen I <=> Coproporphyrinogen I + 4 CO2 (R04972, EC 4.1.1.37). Catalysed by uroporphyrinogen decarboxylase: IFJ82_01020.
Heme <=> Heme O. Heme + H2O + trans,trans-Farnesyl diphosphate <=> Heme O + Diphosphate (R07411, EC 2.5.1.141). Catalysed by heme o synthase: IFJ82_12335.
Heme O <=> Heme A. Heme O + H2O + 2 Acceptor <=> Heme A + 2 Reduced acceptor (R07412, EC 1.17.99.9). Catalysed by heme a synthase: IFJ82_00480.
3-Phospho-D-glycerate <=> 3-Phospho-D-glyceroyl phosphate. ATP + 3-Phospho-D-glycerate <=> ADP + 3-Phospho-D-glyceroyl phosphate (R01512, EC 2.7.2.3). Catalysed by phosphoglycerate kinase: IFJ82_13190.
3-Phospho-D-glycerate <=> 3-Phosphonooxypyruvate. 3-Phospho-D-glycerate + NAD+ <=> 3-Phosphonooxypyruvate + NADH + H+ (R01513, EC 1.1.1.95). Catalysed by D-3-phosphoglycerate dehydrogenase / 2-oxoglutarate reductase: serA (IFJ82_07965).
L-Serine <=> Pyruvate. L-Serine <=> Pyruvate + Ammonia (R00220, EC 4.3.1.19). Catalysed by threonine dehydratase: IFJ82_05390.
L-Serine <=> O-Phospho-L-serine. O-Phospho-L-serine + H2O <=> L-Serine + Orthophosphate (R00582, EC 3.1.3.3). Catalysed by phosphoserine phosphatase: serB (IFJ82_01565).
O-Phospho-L-serine <=> 3-Phosphonooxypyruvate. O-Phospho-L-serine + 2-Oxoglutarate <=> 3-Phosphonooxypyruvate + L-Glutamate (R04173, EC 2.6.1.52). Catalysed by phosphoserine aminotransferase: IFJ82_12980.
L-Cystathionine <=> L-Homocysteine. L-Cystathionine + H2O <=> L-Homocysteine + Ammonia + Pyruvate (R01286, EC 4.4.1.13). Catalysed by cysteine-S-conjugate beta-lyase: metC (IFJ82_07520).
L-Homocysteine <=> L-Methionine. 5-Methyltetrahydrofolate + L-Homocysteine <=> Tetrahydrofolate + L-Methionine (R00946, EC 2.1.1.13). Catalysed by 5-methyltetrahydrofolate--homocysteine methyltransferase: metH (IFJ82_15435).
2-(2'-Methylthio)ethylmalic acid <=> 3-(2'-Methylthio)ethylmalic acid (R08620, EC 4.2.1.170). Catalysed by 3-isopropylmalate/(R)-2-methylmalate dehydratase large subunit: leuC.
2-Oxo-5-methylthiopentanoic acid <=> Homomethionine. 2-Oxo-5-methylthiopentanoic acid + L-Amino acid <=> Homomethionine + 2-Oxo acid (R08622, EC 2.6.1.-). Catalysed by branched-chain amino acid aminotransferase: IFJ82_00040, IFJ82_01090.
L-Homocysteine <=> L-Methionine. 5-Methyltetrahydropteroyltri-L-glutamate + L-Homocysteine <=> Tetrahydropteroyltri-L-glutamate + L-Methionine (R04405, EC 2.1.1.14). Catalysed by 5-methyltetrahydropteroyltriglutamate--homocysteine methyltransferase: IFJ82_09060, IFJ82_14135.
D-Glycerate <=> 2-Phospho-D-glycerate. D-Glycerate + ATP <=> 2-Phospho-D-glycerate + ADP (R08572, EC 2.7.1.165). Catalysed by glycerate 2-kinase: IFJ82_13140.
2-Phospho-D-glycerate <=> Phosphoenolpyruvate. 2-Phospho-D-glycerate <=> Phosphoenolpyruvate + H2O (R00658, EC 4.2.1.11). Catalysed by enolase 1/2/3: eno (IFJ82_07710).
2-Phospho-D-glycerate <=> 3-Phospho-D-glycerate (R01518, EC 5.4.2.12). Catalysed by 2,3-bisphosphoglycerate-independent phosphoglycerate mutase: IFJ82_05375.
Ammonia <=> L-Glutamine. L-Glutamine + H2O <=> L-Glutamate + Ammonia (R00256, EC 3.5.1.2, 6.3.5.5). Catalysed by carbamoyl-phosphate synthase large subunit: carB; carbamoyl-phosphate synthase small subunit: carA; phosphoribosylformylglycinamidine synthase subunit PurQ / glutaminase: purQ (IFJ82_07570).
L-Proline <=> (S)-1-Pyrroline-5-carboxylate. L-Proline + NAD+ <=> (S)-1-Pyrroline-5-carboxylate + NADH + H+ (R01248, EC 1.5.1.2). Catalysed by pyrroline-5-carboxylate reductase: IFJ82_14770.
L-Proline <=> (S)-1-Pyrroline-5-carboxylate. L-Proline + NADP+ <=> (S)-1-Pyrroline-5-carboxylate + NADPH + H+ (R01251, EC 1.5.1.2). Catalysed by pyrroline-5-carboxylate reductase: IFJ82_14770.
L-Proline <=> (S)-1-Pyrroline-5-carboxylate. L-Proline + Quinone <=> (S)-1-Pyrroline-5-carboxylate + Hydroquinone (R01253, EC 1.5.5.2). Catalysed by RHH-type transcriptional regulator, proline utilization regulon repressor / proline dehydrogenase / delta 1-pyrroline-5-carboxylate dehydrogenase: putA (IFJ82_08330).
ATP + Glycerol <=> ADP + sn-Glycerol 3-phosphate (R00847, EC 2.7.1.30). Catalysed by glycerol kinase: glpK (IFJ82_10155).
CDP-diacylglycerol <=> Phosphatidylserine. CDP-diacylglycerol + L-Serine <=> CMP + Phosphatidylserine (R01800, EC 2.7.8.8). Catalysed by CDP-diacylglycerol---serine O-phosphatidyltransferase: IFJ82_05545.
Phosphatidylserine <=> Phosphatidylethanolamine. Phosphatidylserine <=> Phosphatidylethanolamine + CO2 (R02055, EC 4.1.1.65). Catalysed by phosphatidylserine decarboxylase: IFJ82_05550.
Phosphatidate <=> CDP-diacylglycerol. CTP + Phosphatidate <=> Diphosphate + CDP-diacylglycerol (R01799, EC 2.7.7.41). Catalysed by phosphatidate cytidylyltransferase: IFJ82_12550.
Phosphatidate <=> 1-Acyl-sn-glycerol 3-phosphate. Phosphatidate + CoA <=> 1-Acyl-sn-glycerol 3-phosphate + Acyl-CoA (R02241, EC 2.3.1.51). Catalysed by 1-acyl-sn-glycerol-3-phosphate acyltransferase: IFJ82_05580.
Phosphatidylcholine <=> 1,2-Diacyl-sn-glycerol. Phosphatidylcholine + H2O <=> 1,2-Diacyl-sn-glycerol + Choline phosphate (R01312, EC 3.1.4.3). Catalysed by phospholipase C: IFJ82_02325, IFJ82_10695.
1,2-Diacyl-sn-glycerol <=> Phosphatidate. ATP + 1,2-Diacyl-sn-glycerol <=> ADP + Phosphatidate (R02240, EC 2.7.1.107). Catalysed by diacylglycerol kinase (ATP): IFJ82_01555.
Phosphatidylethanolamine <=> 1,2-Diacyl-sn-glycerol. Phosphatidylethanolamine + H2O <=> 1,2-Diacyl-sn-glycerol + Ethanolamine phosphate (R02052, EC 3.1.4.3). Catalysed by phospholipase C: IFJ82_02325, IFJ82_10695.
Phosphatidylethanolamine <=> Phosphatidyl-N-methylethanolamine. S-Adenosyl-L-methionine + Phosphatidylethanolamine <=> S-Adenosyl-L-homocysteine + Phosphatidyl-N-methylethanolamine (R02056, EC 2.1.1.17). Catalysed by phosphatidylethanolamine/phosphatidyl-N-methylethanolamine N-methyltransferase: IFJ82_12345.
Phosphatidyl-N-methylethanolamine <=> Phosphatidyl-N-dimethylethanolamine. S-Adenosyl-L-methionine + Phosphatidyl-N-methylethanolamine <=> S-Adenosyl-L-homocysteine + Phosphatidyl-N-dimethylethanolamine (R03424, EC 2.1.1.71). Catalysed by phosphatidylethanolamine/phosphatidyl-N-methylethanolamine N-methyltransferase: IFJ82_12345.
Phosphatidyl-N-dimethylethanolamine <=> Phosphatidylcholine. S-Adenosyl-L-methionine + Phosphatidyl-N-dimethylethanolamine <=> S-Adenosyl-L-homocysteine + Phosphatidylcholine (R01320, EC 2.1.1.71). Catalysed by phosphatidylethanolamine/phosphatidyl-N-methylethanolamine N-methyltransferase: IFJ82_12345.
ADP <=> ATP. ATP + NDP <=> ADP + Nucleoside triphosphate (R00331, EC 2.7.4.6). Catalysed by nucleoside-diphosphate kinase: ndk (IFJ82_12050).
L-Glutamate 5-semialdehyde <=> L-Glutamyl 5-phosphate. L-Glutamate 5-semialdehyde + Orthophosphate + NADP+ <=> L-Glutamyl 5-phosphate + NADPH + H+ (R03313, EC 1.2.1.41). Catalysed by glutamate-5-semialdehyde dehydrogenase: IFJ82_14705.
N-Acetyl-L-glutamate 5-semialdehyde <=> N-Acetyl-L-glutamate 5-phosphate. N-Acetyl-L-glutamate 5-semialdehyde + Orthophosphate + NADP+ <=> N-Acetyl-L-glutamate 5-phosphate + NADPH + H+ (R03443, EC 1.2.1.38). Catalysed by N-acetyl-gamma-glutamyl-phosphate reductase: argC (IFJ82_12990).
L-Ornithine <=> Putrescine. L-Ornithine <=> Putrescine + CO2 (R00670, EC 4.1.1.17). Catalysed by ornithine decarboxylase: IFJ82_00430.
S-Adenosylmethioninamine + Putrescine <=> Spermidine. S-Adenosylmethioninamine + Putrescine <=> 5'-Methylthioadenosine + Spermidine (R01920, EC 2.5.1.16). Catalysed by spermidine synthase: speE (IFJ82_13275).
sn-Glycerol 3-phosphate <=> Glycerone phosphate. sn-Glycerol 3-phosphate + NAD+ <=> Glycerone phosphate + NADH + H+ (R00842, EC 1.1.1.94). Catalysed by glycerol-3-phosphate dehydrogenase (NAD(P)+): IFJ82_12275.
sn-Glycerol 3-phosphate <=> Glycerone phosphate. sn-Glycerol 3-phosphate + NADP+ <=> Glycerone phosphate + NADPH + H+ (R00844, EC 1.1.1.94). Catalysed by glycerol-3-phosphate dehydrogenase (NAD(P)+): IFJ82_12275.
sn-Glycerol 3-phosphate <=> Glycerone phosphate. sn-Glycerol 3-phosphate + FAD <=> Glycerone phosphate + FADH2 (R00848, EC 1.1.5.3). Catalysed by glycerol-3-phosphate dehydrogenase: glpD (IFJ82_10160).
sn-Glycerol 3-phosphate <=> 1-Acyl-sn-glycerol 3-phosphate. Acyl phosphate + sn-Glycerol 3-phosphate <=> 1-Acyl-sn-glycerol 3-phosphate + Orthophosphate (R12241, EC 2.3.1.275). Catalysed by acyl phosphate:glycerol-3-phosphate acyltransferase: plsY (IFJ82_04550).
D-Ribulose 5-phosphate <=> D-Xylulose 5-phosphate (R01529, EC 5.1.3.1). Catalysed by ribulose-phosphate 3-epimerase: IFJ82_13575.
2-Polyprenyl-6-methoxyphenol <=> 2-Polyprenyl-6-methoxy-1,4-benzoquinone. 2-Polyprenyl-6-methoxyphenol + Oxygen <=> 2-Polyprenyl-6-methoxy-1,4-benzoquinone + H2O (R08773, EC 1.14.13.-). Catalysed by 2-octaprenyl-6-methoxyphenol hydroxylase: IFJ82_13435.
2-Polyprenyl-6-methoxy-1,4-benzoquinone <=> 2-Polyprenyl-3-methyl-6-methoxy-1,4-benzoquinone. 2-Polyprenyl-6-methoxy-1,4-benzoquinone + S-Adenosyl-L-methionine <=> 2-Polyprenyl-3-methyl-6-methoxy-1,4-benzoquinone + S-Adenosyl-L-homocysteine (R08774). Catalysed by demethylmenaquinone methyltransferase / 2-methoxy-6-polyprenyl-1,4-benzoquinol methylase: IFJ82_11710.
D-Fructose 1,6-bisphosphate <=> Glycerone phosphate + D-Glyceraldehyde 3-phosphate (R01068, EC 4.1.2.13). Catalysed by fructose-bisphosphate aldolase, class I: IFJ82_08770; fructose-bisphosphate aldolase, class II: fbaA (IFJ82_10145).
D-Glyceraldehyde 3-phosphate <=> Glycerone phosphate (R01015, EC 5.3.1.1). Catalysed by triosephosphate isomerase (TIM): IFJ82_07685.
D-Glyceraldehyde 3-phosphate <=> 3-Phospho-D-glyceroyl phosphate. D-Glyceraldehyde 3-phosphate + Orthophosphate + NAD+ <=> 3-Phospho-D-glyceroyl phosphate + NADH + H+ (R01061, EC 1.2.1.12). Catalysed by glyceraldehyde 3-phosphate dehydrogenase (phosphorylating): gap (IFJ82_13185).
D-Glyceraldehyde 3-phosphate + D-Fructose 6-phosphate <=> D-Erythrose 4-phosphate + D-Xylulose 5-phosphate. D-Fructose 6-phosphate + D-Glyceraldehyde 3-phosphate <=> D-Erythrose 4-phosphate + D-Xylulose 5-phosphate (R01067, EC 2.2.1.1). Catalysed by transketolase: IFJ82_13180, tkt (IFJ82_15230).
D-Glyceraldehyde 3-phosphate + Sedoheptulose 7-phosphate <=> D-Xylulose 5-phosphate + D-Ribose 5-phosphate. Sedoheptulose 7-phosphate + D-Glyceraldehyde 3-phosphate <=> D-Ribose 5-phosphate + D-Xylulose 5-phosphate (R01641, EC 2.2.1.1). Catalysed by transketolase: IFJ82_13180, tkt.
D-Ribose 5-phosphate <=> 5-Phospho-alpha-D-ribose 1-diphosphate. ATP + D-Ribose 5-phosphate <=> AMP + 5-Phospho-alpha-D-ribose 1-diphosphate (R01049, EC 2.7.6.1). Catalysed by ribose-phosphate pyrophosphokinase: IFJ82_14730.
D-Ribose 5-phosphate <=> D-Ribulose 5-phosphate (R01056, EC 5.3.1.6). Catalysed by ribose 5-phosphate isomerase A: rpiA (IFJ82_15195).
D-Glyceraldehyde 3-phosphate + Sedoheptulose 7-phosphate <=> D-Erythrose 4-phosphate + D-Fructose 6-phosphate. Sedoheptulose 7-phosphate + D-Glyceraldehyde 3-phosphate <=> D-Erythrose 4-phosphate + D-Fructose 6-phosphate (R08575, EC 2.2.1.2). Catalysed by transaldolase / glucose-6-phosphate isomerase: IFJ82_15225.
D-Fructose 6-phosphate <=> D-Fructose 1,6-bisphosphate. D-Fructose 1,6-bisphosphate + H2O <=> D-Fructose 6-phosphate + Orthophosphate (R00762, EC 3.1.3.11). Catalysed by fructose-1,6-bisphosphatase II / sedoheptulose-1,7-bisphosphatase: glpX (IFJ82_10150).
2-Oxoadipate <=> Glutaryl-CoA. 2-Oxoadipate + CoA + NAD+ <=> Glutaryl-CoA + CO2 + NADH + H+ (R01933, EC 1.2.1.-). Catalysed by dihydrolipoyl dehydrogenase: IFJ82_00160, lpdA; 2-oxoglutarate dehydrogenase E2 component (dihydrolipoamide succinyltransferase): odhB.
Cephalosporin C <=> (7R)-7-(5-Carboxy-5-oxopentanoyl)aminocephalosporinate. Cephalosporin C + H2O + Oxygen <=> (7R)-7-(5-Carboxy-5-oxopentanoyl)aminocephalosporinate + Ammonia + Hydrogen peroxide (R07400, EC 1.4.3.3). Catalysed by D-amino-acid oxidase: IFJ82_05010.
Indole <=> L-Tryptophan. L-Serine + Indole <=> L-Tryptophan + H2O (R00674, EC 4.2.1.20). Catalysed by tryptophan synthase alpha chain: IFJ82_00705; tryptophan synthase beta chain: trpB.
S-Adenosyl-L-methionine <=> S-Adenosylmethioninamine. S-Adenosyl-L-methionine + H+ <=> S-Adenosylmethioninamine + CO2 (R00178, EC 4.1.1.50). Catalysed by S-adenosylmethionine decarboxylase: speD (IFJ82_13280).
L-Arginine <=> Urea + L-Ornithine. L-Arginine + H2O <=> L-Ornithine + Urea (R00551, EC 3.5.3.1). Catalysed by arginase: IFJ82_11230.
Prephenate <=> 3-(4-Hydroxyphenyl)pyruvate. Prephenate + NAD+ <=> 3-(4-Hydroxyphenyl)pyruvate + CO2 + NADH + H+ (R01728, EC 1.3.1.12). Catalysed by cyclohexadieny/prephenate dehydrogenase: IFJ82_01350.
Isocitrate <=> 2-Oxoglutarate. Isocitrate + NAD+ <=> 2-Oxoglutarate + CO2 + NADH + H+ (R00709, EC 1.1.1.41). Catalysed by isocitrate dehydrogenase (NAD+): IFJ82_11960.
Isocitrate <=> Oxalosuccinate. Isocitrate + NADP+ <=> Oxalosuccinate + NADPH + H+ (R01899, EC 1.1.1.42). Catalysed by isocitrate dehydrogenase: IFJ82_10260.
Oxalosuccinate <=> 2-Oxoglutarate. Oxalosuccinate <=> 2-Oxoglutarate + CO2 (R00268, EC 1.1.1.42). Catalysed by isocitrate dehydrogenase: IFJ82_10260.
(S)-Malate <=> Oxaloacetate. (S)-Malate + Quinone <=> Oxaloacetate + Hydroquinone (R00361, EC 1.1.5.4). Catalysed by malate dehydrogenase (quinone): IFJ82_12610.
(S)-Malate <=> Fumarate. (S)-Malate <=> Fumarate + H2O (R01082, EC 4.2.1.2). Catalysed by fumarate hydratase, class I: IFJ82_15360; fumarate hydratase, class II: fumC (IFJ82_02050).
D-Glucose 1-phosphate <=> ADP-glucose. ADP-glucose + H2O <=> AMP + D-Glucose 1-phosphate (R00951, EC 3.6.1.21). Catalysed by ADP-sugar diphosphatase: IFJ82_10030.
D-Glucose 1-phosphate <=> alpha-D-Glucose 6-phosphate (R00959, EC 5.4.2.2). Catalysed by phosphoglucomutase: IFJ82_08120.
alpha-D-Glucose 6-phosphate <=> beta-D-Glucose 6-phosphate (R02739, EC 5.3.1.9). Catalysed by transaldolase / glucose-6-phosphate isomerase: IFJ82_15225.
beta-D-Glucose 6-phosphate <=> D-Glucono-1,5-lactone 6-phosphate. beta-D-Glucose 6-phosphate + NADP+ <=> D-Glucono-1,5-lactone 6-phosphate + NADPH + H+ (R02736, EC 1.1.1.363, 1.1.1.49). Catalysed by glucose-6-phosphate 1-dehydrogenase: IFJ82_00195, zwf (IFJ82_06520), IFJ82_15215.
D-Glucono-1,5-lactone 6-phosphate <=> 6-Phospho-D-gluconate. D-Glucono-1,5-lactone 6-phosphate + H2O <=> 6-Phospho-D-gluconate (R02035, EC 3.1.1.31). Catalysed by 6-phosphogluconolactonase: pgl (IFJ82_15200); 6-phosphogluconolactonase: IFJ82_07810.
6-Phospho-D-gluconate <=> D-Ribulose 5-phosphate. 6-Phospho-D-gluconate + NADP+ <=> D-Ribulose 5-phosphate + CO2 + NADPH + H+ (R01528, EC 1.1.1.44). Catalysed by 6-phosphogluconate dehydrogenase: gnd (IFJ82_15220).
6-Phospho-D-gluconate <=> D-Ribulose 5-phosphate. 6-Phospho-D-gluconate + NAD+ <=> D-Ribulose 5-phosphate + CO2 + NADH + H+ (R10221, EC 1.1.1.343). Catalysed by 6-phosphogluconate dehydrogenase: gnd.
beta-D-Glucose 6-phosphate <=> D-Glucono-1,5-lactone 6-phosphate. beta-D-Glucose 6-phosphate + NAD+ <=> D-Glucono-1,5-lactone 6-phosphate + NADH + H+ (R10907, EC 1.1.1.363). Catalysed by glucose-6-phosphate 1-dehydrogenase: IFJ82_00195, zwf, IFJ82_15215.
alpha-D-Glucose 6-phosphate <=> beta-D-Fructose 6-phosphate (R02740, EC 5.3.1.9). Catalysed by transaldolase / glucose-6-phosphate isomerase: IFJ82_15225.
alpha-D-Glucose 6-phosphate <=> D-Fructose 6-phosphate (R13199, EC 5.3.1.9). Catalysed by transaldolase / glucose-6-phosphate isomerase: IFJ82_15225.
D-Glucose 1-phosphate <=> D-Glucose 6-phosphate (R08639, EC 5.4.2.2). Catalysed by phosphoglucomutase: IFJ82_08120.
D-Glucose 6-phosphate <=> D-Glucose. ATP + D-Glucose <=> ADP + D-Glucose 6-phosphate (R00299, EC 2.7.1.2). Catalysed by glucokinase: glk (IFJ82_11780); glucokinase: IFJ82_01895.
D-Glucono-1,5-lactone <=> D-Gluconic acid. D-Glucono-1,5-lactone + H2O <=> D-Gluconic acid (R01519, EC 3.1.1.17). Catalysed by gluconolactonase: IFJ82_02055.
D-Gluconic acid <=> 6-Phospho-D-gluconate. ATP + D-Gluconic acid <=> ADP + 6-Phospho-D-gluconate (R01737, EC 2.7.1.12). Catalysed by gluconokinase: IFJ82_05710, IFJ82_15190.
D-Glucose <=> D-Glucono-1,5-lactone. D-Glucose + Ubiquinone <=> D-Glucono-1,5-lactone + Ubiquinol (R06620, EC 1.1.5.2). Catalysed by quinoprotein glucose dehydrogenase: IFJ82_06700, IFJ82_09200.
D-Glucose 6-phosphate <=> D-Fructose 6-phosphate (R00771, EC 5.3.1.9). Catalysed by transaldolase / glucose-6-phosphate isomerase: IFJ82_15225.
1D-myo-Inositol 3-phosphate <=> myo-Inositol. 1D-myo-Inositol 3-phosphate + H2O <=> myo-Inositol + Orthophosphate (R01187, EC 3.1.3.25). Catalysed by myo-inositol-1(or 4)-monophosphatase: IFJ82_11475, IFJ82_15130.
Starch <=> D-Glucose 1-phosphate. Starch + Orthophosphate <=> Amylose + D-Glucose 1-phosphate (R02111, EC 2.4.1.1). Catalysed by 4-alpha-glucanotransferase: malQ (IFJ82_08145).
alpha,alpha-Trehalose <=> D-Glucose. alpha,alpha-Trehalose + H2O <=> 2 D-Glucose (R00010, EC 3.2.1.28). Catalysed by alpha,alpha-trehalase: treF (IFJ82_00485).
L-Homoserine <=> O-Succinyl-L-homoserine. Succinyl-CoA + L-Homoserine <=> CoA + O-Succinyl-L-homoserine (R01777, EC 2.3.1.46). Catalysed by homoserine O-acetyltransferase/O-succinyltransferase: IFJ82_07295; homoserine O-succinyltransferase/O-acetyltransferase: IFJ82_03130.
Succinate <=> Succinyl-CoA. ATP + Succinate + CoA <=> ADP + Orthophosphate + Succinyl-CoA (R00405, EC 6.2.1.5). Catalysed by succinyl-CoA synthetase alpha subunit: sucD (IFJ82_11540); succinyl-CoA synthetase beta subunit: sucC (IFJ82_11535).
Succinate <=> Fumarate. Quinone + Succinate <=> Hydroquinone + Fumarate (R02164, EC 1.3.5.1). Catalysed by succinate dehydrogenase flavoprotein subunit: IFJ82_00215; succinate dehydrogenase iron-sulfur subunit: IFJ82_00220; succinate dehydrogenase cytochrome b subunit: sdhC (IFJ82_00205); succinate dehydrogenase membrane anchor subunit: sdhD (IFJ82_00210).
Succinate <=> Succinyl-CoA. Succinyl-CoA + Acetate <=> Acetyl-CoA + Succinate (R10343, EC 2.8.3.18). Catalysed by succinyl-CoA:acetate CoA-transferase: IFJ82_07095.
L-Threonine <=> 2-Oxobutanoate. L-Threonine <=> 2-Oxobutanoate + Ammonia (R00996, EC 4.3.1.19). Catalysed by threonine dehydratase: IFJ82_05390.
Penicillin <=> 6-Aminopenicillanate. Penicillin + H2O <=> Carboxylate + 6-Aminopenicillanate (R02170, EC 3.5.1.11). Catalysed by penicillin G amidase: IFJ82_13850.
Penicillin <=> Penicilloic acid. Penicillin + H2O <=> Penicilloic acid (R06363, EC 3.5.2.6). Catalysed by beta-lactamase class A: bla (IFJ82_13415).
Fe-coproporphyrin III <=> Coproporphyrin III. Fe-coproporphyrin III + 2 H+ <=> Coproporphyrin III + Fe2+ (R11329, EC 4.99.1.9). Catalysed by protoporphyrin/coproporphyrin ferrochelatase: IFJ82_00555.
Aminofructose 6-phosphate <=> Iminoerythrose 4-phosphate. Aminofructose 6-phosphate + D-Ribose 5-phosphate <=> Iminoerythrose 4-phosphate + Sedoheptulose 7-phosphate (R06590, EC 2.2.1.1). Catalysed by transketolase: IFJ82_13180, tkt.
AMP <=> ADP. ATP + AMP <=> 2 ADP (R00127, EC 2.7.4.3). Catalysed by adenylate kinase: IFJ82_05210.
IMP <=> 1-(5'-Phosphoribosyl)-5-formamido-4-imidazolecarboxamide. IMP + H2O <=> 1-(5'-Phosphoribosyl)-5-formamido-4-imidazolecarboxamide (R01127, EC 3.5.4.10). Catalysed by phosphoribosylaminoimidazolecarboxamide formyltransferase / IMP cyclohydrolase: purH (IFJ82_01095).
IMP <=> Xanthosine 5'-phosphate. IMP + NAD+ + H2O <=> Xanthosine 5'-phosphate + NADH + H+ (R01130, EC 1.1.1.205). Catalysed by IMP dehydrogenase: guaB (IFJ82_06985).
Xanthosine 5'-phosphate <=> Xanthine. Xanthosine 5'-phosphate + Diphosphate <=> Xanthine + 5-Phospho-alpha-D-ribose 1-diphosphate (R02142, EC 2.4.2.22). Catalysed by xanthine phosphoribosyltransferase: gpt (IFJ82_06190).
L-Asparagine <=> L-Aspartate. L-Asparagine + H2O <=> L-Aspartate + Ammonia (R00485, EC 3.5.1.1). Catalysed by L-asparaginase: IFJ82_04695.
Sulfate <=> Adenylyl sulfate. ATP + Sulfate <=> Diphosphate + Adenylyl sulfate (R00529, EC 2.7.7.4). Catalysed by bifunctional enzyme CysN/CysC: cysC (IFJ82_07255); sulfate adenylyltransferase subunit 2: IFJ82_07260.
Ethanol <=> Acetaldehyde. Ethanol + NADP+ <=> Acetaldehyde + NADPH + H+ (R00746, EC 1.1.1.2). Catalysed by alcohol dehydrogenase (NADP+): IFJ82_14535; alcohol dehydrogenase (NADP+): IFJ82_11200.
Ethanol <=> Acetaldehyde. Ethanol + NAD+ <=> Acetaldehyde + NADH + H+ (R00754, EC 1.1.1.1). Catalysed by S-(hydroxymethyl)glutathione dehydrogenase / alcohol dehydrogenase: IFJ82_07150; alcohol dehydrogenase, propanol-preferring: adhP (IFJ82_07515), IFJ82_14910.
5-Phosphoribosylamine <=> 5-Phospho-alpha-D-ribose 1-diphosphate. 5-Phosphoribosylamine + Diphosphate + L-Glutamate <=> L-Glutamine + 5-Phospho-alpha-D-ribose 1-diphosphate + H2O (R01072, EC 2.4.2.14). Catalysed by amidophosphoribosyltransferase: IFJ82_15420.
L-Leucine <=> 4-Methyl-2-oxopentanoate. L-Leucine + 2-Oxoglutarate <=> 4-Methyl-2-oxopentanoate + L-Glutamate (R01090, EC 2.6.1.42). Catalysed by branched-chain amino acid aminotransferase: IFJ82_00040, IFJ82_01090.
alpha-D-Glucose <=> beta-D-Glucose (R01602, EC 5.1.3.3). Catalysed by aldose 1-epimerase: IFJ82_02805, IFJ82_12360.
beta-D-Glucose <=> beta-D-Glucose 6-phosphate. ATP + beta-D-Glucose <=> ADP + beta-D-Glucose 6-phosphate (R01600, EC 2.7.1.2). Catalysed by glucokinase: glk; glucokinase: IFJ82_01895.
Apo-[acyl-carrier protein] <=> Acyl-carrier protein. CoA + Apo-[acyl-carrier protein] <=> Adenosine 3',5'-bisphosphate + Acyl-carrier protein (R01625, EC 2.7.8.7). Catalysed by holo-[acyl-carrier protein] synthase: IFJ82_12585.
alpha-D-Glucose <=> alpha-D-Glucose 6-phosphate. ATP + alpha-D-Glucose <=> ADP + alpha-D-Glucose 6-phosphate (R01786, EC 2.7.1.2). Catalysed by glucokinase: glk; glucokinase: IFJ82_01895.
N-Acetylornithine <=> N-Acetyl-L-glutamate 5-semialdehyde. N-Acetylornithine + 2-Oxoglutarate <=> N-Acetyl-L-glutamate 5-semialdehyde + L-Glutamate (R02283, EC 2.6.1.11). Catalysed by acetylornithine/N-succinyldiaminopimelate aminotransferase: IFJ82_04430.
Prunasin <=> Mandelonitrile. Prunasin + H2O <=> Mandelonitrile + D-Glucose (R02558, EC 3.2.1.21). Catalysed by beta-glucosidase: IFJ82_12905, IFJ82_13620.
(R,R)-Butane-2,3-diol <=> (R)-Acetoin. (R,R)-Butane-2,3-diol + NAD+ <=> (R)-Acetoin + NADH + H+ (R02946, EC 1.1.1.4). Catalysed by meso-butanediol dehydrogenase / (S,S)-butanediol dehydrogenase / diacetyl reductase: IFJ82_02945.
Prunasin <=> Amygdalin. Prunasin + D-Glucose <=> Amygdalin + H2O (R02985, EC 3.2.1.21). Catalysed by beta-glucosidase: IFJ82_12905, IFJ82_13620.
(S,S)-Butane-2,3-diol <=> (S)-Acetoin. (S,S)-Butane-2,3-diol + NAD+ <=> (S)-Acetoin + NADH + H+ (R03707, EC 1.1.1.76). Catalysed by meso-butanediol dehydrogenase / (S,S)-butanediol dehydrogenase / diacetyl reductase: IFJ82_02945.
5-Phosphoribosylamine <=> 5'-Phosphoribosylglycinamide. ATP + 5-Phosphoribosylamine + Glycine <=> ADP + Orthophosphate + 5'-Phosphoribosylglycinamide (R04144, EC 6.3.4.13). Catalysed by phosphoribosylamine---glycine ligase: purD (IFJ82_15500).
5'-Phosphoribosylglycinamide <=> 5'-Phosphoribosyl-N-formylglycinamide. 10-Formyltetrahydrofolate + 5'-Phosphoribosylglycinamide <=> Tetrahydrofolate + 5'-Phosphoribosyl-N-formylglycinamide (R04325, EC 2.1.2.2). Catalysed by phosphoribosylglycinamide formyltransferase 1: IFJ82_12045.
5'-Phosphoribosyl-N-formylglycinamide <=> 2-(Formamido)-N1-(5'-phosphoribosyl)acetamidine. ATP + 5'-Phosphoribosyl-N-formylglycinamide + L-Glutamine + H2O <=> ADP + Orthophosphate + 2-(Formamido)-N1-(5'-phosphoribosyl)acetamidine + L-Glutamate (R04463, EC 6.3.5.3). Catalysed by phosphoribosylformylglycinamidine synthase subunit PurS: purS (IFJ82_07580); phosphoribosylformylglycinamidine synthase subunit PurQ / glutaminase: purQ; phosphoribosylformylglycinamidine synthase subunit PurL: purL (IFJ82_07565).
2-(Formamido)-N1-(5'-phosphoribosyl)acetamidine <=> Aminoimidazole ribotide. ATP + 2-(Formamido)-N1-(5'-phosphoribosyl)acetamidine <=> ADP + Orthophosphate + Aminoimidazole ribotide (R04208, EC 6.3.3.1). Catalysed by phosphoribosylformylglycinamidine cyclo-ligase: IFJ82_12040.
Aminoimidazole ribotide <=> 5-Carboxyamino-1-(5-phospho-D-ribosyl)imidazole. ATP + Aminoimidazole ribotide + HCO3- <=> ADP + Orthophosphate + 5-Carboxyamino-1-(5-phospho-D-ribosyl)imidazole (R07404, EC 6.3.4.18). Catalysed by 5-(carboxyamino)imidazole ribonucleotide synthase: IFJ82_11920.
5-Carboxyamino-1-(5-phospho-D-ribosyl)imidazole <=> 1-(5-Phospho-D-ribosyl)-5-amino-4-imidazolecarboxylate (R07405, EC 5.4.99.18). Catalysed by 5-(carboxyamino)imidazole ribonucleotide mutase: purE (IFJ82_11915).
1-(5-Phospho-D-ribosyl)-5-amino-4-imidazolecarboxylate <=> 1-(5'-Phosphoribosyl)-5-amino-4-(N-succinocarboxamide)-imidazole. ATP + 1-(5-Phospho-D-ribosyl)-5-amino-4-imidazolecarboxylate + L-Aspartate <=> ADP + Orthophosphate + 1-(5'-Phosphoribosyl)-5-amino-4-(N-succinocarboxamide)-imidazole (R04591, EC 6.3.2.6). Catalysed by phosphoribosylaminoimidazole-succinocarboxamide synthase: IFJ82_07585.
1-(5'-Phosphoribosyl)-5-amino-4-(N-succinocarboxamide)-imidazole <=> 1-(5'-Phosphoribosyl)-5-amino-4-imidazolecarboxamide. 1-(5'-Phosphoribosyl)-5-amino-4-(N-succinocarboxamide)-imidazole <=> Fumarate + 1-(5'-Phosphoribosyl)-5-amino-4-imidazolecarboxamide (R04559, EC 4.3.2.2). Catalysed by adenylosuccinate lyase: IFJ82_07595.
1-(5'-Phosphoribosyl)-5-amino-4-imidazolecarboxamide <=> 1-(5'-Phosphoribosyl)-5-formamido-4-imidazolecarboxamide. 10-Formyltetrahydrofolate + 1-(5'-Phosphoribosyl)-5-amino-4-imidazolecarboxamide <=> Tetrahydrofolate + 1-(5'-Phosphoribosyl)-5-formamido-4-imidazolecarboxamide (R04560, EC 2.1.2.3). Catalysed by phosphoribosylaminoimidazolecarboxamide formyltransferase / IMP cyclohydrolase: purH.
2-Octaprenyl-6-methoxy-1,4-benzoquinone <=> 2-Octaprenyl-3-methyl-6-methoxy-1,4-benzoquinone. 2-Octaprenyl-6-methoxy-1,4-benzoquinone + S-Adenosyl-L-methionine <=> 2-Octaprenyl-3-methyl-6-methoxy-1,4-benzoquinone + S-Adenosyl-L-homocysteine (R04990). Catalysed by demethylmenaquinone methyltransferase / 2-methoxy-6-polyprenyl-1,4-benzoquinol methylase: IFJ82_11710.
2-Octaprenyl-3-methyl-5-hydroxy-6-methoxy-1,4-benzoquinone <=> Ubiquinone-8. 2-Octaprenyl-3-methyl-5-hydroxy-6-methoxy-1,4-benzoquinone + S-Adenosyl-L-methionine <=> Ubiquinone-8 + S-Adenosyl-L-homocysteine (R05614, EC 2.1.1.64). Catalysed by 2-polyprenyl-6-hydroxyphenyl methylase / 3-demethylubiquinone-9 3-methyltransferase: ubiG.
Diplopterol <=> Squalene. Squalene + H2O <=> Diplopterol (R07323, EC 4.2.1.129). Catalysed by squalene-hopene/tetraprenyl-beta-curcumene cyclase: shc (IFJ82_01385), shc (IFJ82_02850).
Ethanol <=> Acetaldehyde. Ethanol + Ubiquinone <=> Acetaldehyde + Ubiquinol (R09479, EC 1.1.5.5). Catalysed by alcohol dehydrogenase (quinone), dehydrogenase subunit: IFJ82_12150; alcohol dehydrogenase (quinone), cytochrome c subunit: IFJ82_12155.
meso-2,3-Butanediol <=> (R)-Acetoin. meso-2,3-Butanediol + NAD+ <=> (R)-Acetoin + NADH + H+ (R10505, EC 1.1.1.-). Catalysed by meso-butanediol dehydrogenase / (S,S)-butanediol dehydrogenase / diacetyl reductase: IFJ82_02945.
UDP-glucose <=> D-Glucose 1-phosphate. UTP + D-Glucose 1-phosphate <=> Diphosphate + UDP-glucose (R00289, EC 2.7.7.9). Catalysed by UTP--glucose-1-phosphate uridylyltransferase: galU (IFJ82_07855).
D-Fructose <=> D-Fructose 6-phosphate. ATP + D-Fructose <=> ADP + D-Fructose 6-phosphate (R00760, EC 2.7.1.4). Catalysed by fructokinase: IFJ82_07395.
UDP-glucose <=> alpha,alpha'-Trehalose 6-phosphate. UDP-glucose + alpha-D-Glucose 6-phosphate <=> UDP + alpha,alpha'-Trehalose 6-phosphate (R02737, EC 2.4.1.15). Catalysed by trehalose 6-phosphate synthase: IFJ82_11855, IFJ82_14860.
alpha,alpha'-Trehalose 6-phosphate <=> alpha,alpha-Trehalose. alpha,alpha'-Trehalose 6-phosphate + H2O <=> alpha,alpha-Trehalose + Orthophosphate (R02778, EC 3.1.3.12). Catalysed by trehalose 6-phosphate phosphatase: otsB (IFJ82_14865).
(S)-3-Methyl-2-oxopentanoic acid + Enzyme N6-(lipoyl)lysine <=> [Dihydrolipoyllysine-residue (2-methylpropanoyl)transferase] S-(2-methylbutanoyl)dihydrolipoyllysine + CO2 (R04225, EC 1.2.4.4). Catalysed by 2-oxoisovalerate dehydrogenase E1 component: IFJ82_10755.
Prephytoene diphosphate <=> all-trans-Phytoene + Diphosphate (R07270, EC 2.5.1.32). Catalysed by 15-cis-phytoene synthase: IFJ82_12625.
Enzyme N6-(dihydrolipoyl)lysine + NAD+ <=> Enzyme N6-(lipoyl)lysine + NADH + H+ (R07618, EC 1.8.1.4). Catalysed by dihydrolipoyl dehydrogenase: IFJ82_00160, lpdA.

Other genes on the map
IFJ82_10240: pyruvate, phosphate dikinase [K01006; EC 2.7.9.1]
IFJ82_03810: alpha-keto acid decarboxylase family protein [K01568; EC 4.1.1.1]
plsX (IFJ82_05900): phosphate acyltransferase PlsX [K03621; EC 2.3.1.274]
IFJ82_08850: PQQ-binding-like beta-propeller repeat protein [K08261; EC 1.1.99.21, 1.1.99.22]
IFJ82_08845: glycerol dehydrogenase [K28751; EC 1.1.99.21, 1.1.99.22]
IFJ82_09205: glycerol dehydrogenase [K28751; EC 1.1.99.21, 1.1.99.22]

Modules complete in this genome
Valine/isoleucine biosynthesis, pyruvate => valine / 2-oxobutanoate => isoleucine (M00019)
Cysteine biosynthesis, serine => cysteine (M00021)
Shikimate pathway, phosphoenolpyruvate + erythrose-4P => chorismate (M00022)
Tryptophan biosynthesis, chorismate => tryptophan (M00023)
Histidine biosynthesis, PRPP => histidine (M00026)
Threonine biosynthesis, aspartate => homoserine => threonine (M00018)
Leucine biosynthesis, 2-oxoisovalerate => 2-oxoisocaproate (M00432)
dTDP-L-Rha biosynthesis, Glc-1P => dTDP-L-Rha (M00793)
